Nucleotide salvage pathway in Veillonella sp 6 1 27
Subsystem of AGORA2 Veillonella sp 6 1 27, a genome-scale metabolic model of Veillonella sp 6 1 27, version 2.01. It holds 4 reactions and 4 genes.

- Adenine + 5-Phospho-alpha-D-ribose 1-diphosphate -> AMP + Diphosphate in the cytosol. Adenine Phosphoribosyltransferase (EC 2.4.2.7, 2.4.2.8), encoded by 450749.3.peg.6.
- Guanine + 5-Phospho-alpha-D-ribose 1-diphosphate -> GMP + Diphosphate in the cytosol. Guanine Phosphoribosyltransferase (EC 2.4.2.22, 2.4.2.7, 2.4.2.8), encoded by 450749.3.peg.1852.
- Hypoxanthine + 5-Phospho-alpha-D-ribose 1-diphosphate -> IMP + Diphosphate in the cytosol. Hypoxanthine Phosphoribosyltransferase (Hypoxanthine) (EC 2.4.2.8), encoded by 450749.3.peg.1852.
- 5-Phospho-alpha-D-ribose 1-diphosphate + uracil -> Diphosphate + UMP in the cytosol. uracil phosphoribosyltransferase (EC 2.4.2.9), encoded by (450749.3.peg.471 and 450749.3.peg.618) or 450749.3.peg.618.